A KEGG organism pathway
Organism: Escherichia coli O157:H7 TW14359 (EHEC) (Prokaryotes > Bacteria > Enterobacteria > Escherichia)
Genes are placed on KEGG's reference pathway by orthology. The organism may not use every step.

Reactions:
- 1-Hydroxymethylnaphthalene => 1-Naphthaldehyde. 1-Hydroxymethylnaphthalene + NAD+ <=> 1-Naphthaldehyde + NADH + H+ (R06917, EC 1.1.1.1). Catalysed by S-(hydroxymethyl)glutathione dehydrogenase / alcohol dehydrogenase: frmA (ECSP_0420); acetaldehyde dehydrogenase / alcohol dehydrogenase: adhE (ECSP_1631); alcohol dehydrogenase, propanol-preferring: adhP (ECSP_1962); alcohol dehydrogenase: yiaY (ECSP_4582).
- (2-Naphthyl)methanol => 2-Naphthaldehyde. (2-Naphthyl)methanol + NAD+ <=> 2-Naphthaldehyde + NADH + H+ (R06927, EC 1.1.1.1). Catalysed by S-(hydroxymethyl)glutathione dehydrogenase / alcohol dehydrogenase: frmA; acetaldehyde dehydrogenase / alcohol dehydrogenase: adhE; alcohol dehydrogenase, propanol-preferring: adhP; alcohol dehydrogenase: yiaY.

Compounds on the reference map, across all species:
Catechol; Succinyl-CoA; 2,5-Dihydroxybenzoate; Salicylate; Naphthalene; (2-Naphthyl)methanol; 2,3-Dihydroxytoluene; Naphthalene-1,2-diol; 1-Hydroxy-2-naphthoate; cis-1,2-Dihydronaphthalene-1,2-diol; Salicylaldehyde; trans-o-Hydroxybenzylidenepyruvate; 2-Hydroxychromene-2-carboxylate; 4-Methylcatechol; 1-Methylnaphthalene; cis-1,2-Dihydroxy-1,2-dihydro-8-methylnaphthalene; 1,2-Dihydroxy-8-methylnaphthalene; 2-Hydroxy-8-methylchromene-2-carboxylate; 2-Hydroxy-3-methylbenzalpyruvate; 3-Methylsalicylaldehyde; 3-Methylsalicylate; 1-Hydroxymethylnaphthalene; 1-Naphthaldehyde; 1-Naphthoic acid; cis-1,2-Dihydroxy-1,2-dihydro-8-carboxynaphthalene; 1,2-Dihydroxy-8-carboxynaphthalene; 2-Carboxy-2-hydroxy-8-carboxychromene; 2-Hydroxy-3-carboxybenzalpyruvate; 3-Formylsalicylic acid; 2-Hydroxyisophthalic acid; 2-Methylnaphthalene; 2-Naphthaldehyde; 4-Formylsalicylic acid; 2-Naphthoic acid; cis-1,2-Dihydroxy-1,2-dihydro-7-methylnaphthalene; 4-Methylsalicylate; cis-1,2-Dihydroxy-1,2-dihydro-7-hydroxymethylnaphthalene; 1,2-Dihydroxy-7-hydroxymethylnaphthalene; 2-Hydroxy-7-hydroxymethylchromene-2-carboxylate; 2-Hydroxy-4-hydroxymethylbenzalpyruvate; 4-Hydroxymethylsalicylaldehyde; 4-Hydroxymethylsalicylate; 4-Hydroxymethylcatechol; 5,6,7,8-Tetrahydro-2-naphthoic acid; cis-2-Carboxycyclohexyl-acetic acid; Decahydro-2-naphthoic acid; Tetralin; 2-Naphtylmethylsuccinic acid; Naphthyl-2-methyl-succinyl-CoA; Naphthyl-2-methylene-succinyl-CoA; Naphthyl-2-hydroxymethyl-succinyl CoA; Naphthyl-2-oxomethyl-succinyl-CoA; 2-Naphthoyl-CoA; 1,6-Naphthalenedisulfonic acid; 2,6-Naphthalenedisulfonic acid; 1,2-Dihydroxynaphthalene-6-sulfonate; (Z)-4-(2-Hydroxy-5-sulfonatophenyl)-2-oxo-3-butenoate; 5-Sulfosalicylate; 1-Naphthalenesulfonic acid; 2-Naphthalenesulfonic acid

This pathway is Naphthalene degradation - Escherichia coli O157:H7 TW14359 (EHEC).
KEGG pathway etw00626
Class: Metabolism > Xenobiotics biodegradation and metabolism
